A KEGG organism pathway
Organism: Shewanella inventionis (Prokaryotes > Bacteria > other Gammaproteobacteria > Shewanella) (part 7 of 8)
The steps and any description are KEGG's general ones. This genome's genes are matched to them by orthology.

Further reactions:
3-Methyl-2-oxobutanoic acid <=> L-Valine. L-Valine + Pyruvate <=> 3-Methyl-2-oxobutanoic acid + L-Alanine (R01215, EC 2.6.1.66). Catalysed by alanine-synthesizing transaminase: K8B83_12000.
3-Methyl-2-oxobutanoic acid <=> L-Valine. L-Valine + H2O + NAD+ <=> 3-Methyl-2-oxobutanoic acid + Ammonia + NADH + H+ (R01434, EC 1.4.1.9). Catalysed by leucine dehydrogenase: K8B83_13985.
3-Methyl-2-oxobutanoic acid <=> [Dihydrolipoyllysine-residue (2-methylpropanoyl)transferase] S-(2-methylpropanoyl)dihydrolipoyllysine. 3-Methyl-2-oxobutanoic acid + Enzyme N6-(lipoyl)lysine <=> [Dihydrolipoyllysine-residue (2-methylpropanoyl)transferase] S-(2-methylpropanoyl)dihydrolipoyllysine + CO2 (R01701, EC 1.2.4.4). Catalysed by 2-oxoisovalerate dehydrogenase E1 component subunit alpha: K8B83_12130; 2-oxoisovalerate dehydrogenase E1 component subunit beta: K8B83_12135; 2-oxoisovalerate dehydrogenase E1 component: K8B83_13010.
2-Oxobutanoate <=> Propanoyl-CoA. 2-Oxobutanoate + CoA <=> Propanoyl-CoA + Formate (R06987, EC 2.3.1.54). Catalysed by formate C-acetyltransferase: pflB.
2-Oxobutanoate <=> 2-(alpha-Hydroxypropyl)thiamine diphosphate. 2-Oxobutanoate + Thiamin diphosphate <=> 2-(alpha-Hydroxypropyl)thiamine diphosphate + CO2 (R10996, EC 1.2.4.4). Catalysed by 2-oxoisovalerate dehydrogenase E1 component subunit alpha: K8B83_12130; 2-oxoisovalerate dehydrogenase E1 component subunit beta: K8B83_12135; 2-oxoisovalerate dehydrogenase E1 component: K8B83_13010.
2-(alpha-Hydroxypropyl)thiamine diphosphate <=> Enzyme N6-(S-propyldihydrolipoyl)lysine. 2-(alpha-Hydroxypropyl)thiamine diphosphate + Enzyme N6-(lipoyl)lysine <=> Enzyme N6-(S-propyldihydrolipoyl)lysine + Thiamin diphosphate (R10997, EC 1.2.4.4). Catalysed by 2-oxoisovalerate dehydrogenase E1 component subunit alpha: K8B83_12130; 2-oxoisovalerate dehydrogenase E1 component subunit beta: K8B83_12135; 2-oxoisovalerate dehydrogenase E1 component: K8B83_13010.
(S)-3-Methyl-2-oxopentanoic acid <=> L-Isoleucine. L-Isoleucine + NAD+ + H2O <=> (S)-3-Methyl-2-oxopentanoic acid + Ammonia + NADH + H+ (R02196, EC 1.4.1.9). Catalysed by leucine dehydrogenase: K8B83_13985.
(S)-3-Methyl-2-oxopentanoic acid <=> [Dihydrolipoyllysine-residue (2-methylpropanoyl)transferase] S-(2-methylbutanoyl)dihydrolipoyllysine. (S)-3-Methyl-2-oxopentanoic acid + Enzyme N6-(lipoyl)lysine <=> [Dihydrolipoyllysine-residue (2-methylpropanoyl)transferase] S-(2-methylbutanoyl)dihydrolipoyllysine + CO2 (R04225, EC 1.2.4.4). Catalysed by 2-oxoisovalerate dehydrogenase E1 component subunit alpha: K8B83_12130; 2-oxoisovalerate dehydrogenase E1 component subunit beta: K8B83_12135; 2-oxoisovalerate dehydrogenase E1 component: K8B83_13010.
(S)-2-Methylbutanoyl-CoA <=> [Dihydrolipoyllysine-residue (2-methylpropanoyl)transferase] S-(2-methylbutanoyl)dihydrolipoyllysine. (S)-2-Methylbutanoyl-CoA + Enzyme N6-(dihydrolipoyl)lysine <=> CoA + [Dihydrolipoyllysine-residue (2-methylpropanoyl)transferase] S-(2-methylbutanoyl)dihydrolipoyllysine (R03174, EC 2.3.1.168). Catalysed by 2-oxoisovalerate dehydrogenase E2 component (dihydrolipoyl transacylase): K8B83_12140.
D-Fructose <=> D-Fructose 6-phosphate. ATP + D-Fructose <=> ADP + D-Fructose 6-phosphate (R00760, EC 2.7.1.4). Catalysed by fructokinase: K8B83_01570, mak (K8B83_09770), K8B83_11985.
D-Fructose 1-phosphate <=> Glycerone phosphate. D-Fructose 1-phosphate <=> Glycerone phosphate + D-Glyceraldehyde (R02568, EC 4.1.2.13). Catalysed by fructose-bisphosphate aldolase, class II: fba.
alpha-D-Glucose <=> beta-D-Glucose (R01602, EC 5.1.3.3). Catalysed by aldose 1-epimerase: K8B83_04495.
alpha-D-Glucose <=> Dextrin. Dextrin + H2O <=> D-Glucose + Dextrin (R01791, EC 3.2.1.3). Catalysed by glucoamylase: K8B83_14220.
alpha-D-Glucose 6-phosphate <=> alpha-D-Glucose. Protein N(pi)-phospho-L-histidine + D-Glucose <=> Protein histidine + alpha-D-Glucose 6-phosphate (R02738, EC 2.7.1.199). Catalysed by sugar PTS system EIIA component: crr (K8B83_14260); glucose PTS system EIICB or EIICBA component: K8B83_09510.
CTP <=> CMP. CTP + H2O <=> CMP + Diphosphate (R00515, EC 3.6.1.9, 3.6.1.-). Catalysed by nucleoside triphosphate diphosphatase: mazG; nucleoside triphosphate pyrophosphatase: K8B83_04260.
CMP <=> Cytosine. CMP + H2O <=> Cytosine + D-Ribose 5-phosphate (R00510, EC 3.2.2.10). Catalysed by pyrimidine/purine-5'-nucleotide nucleosidase: ppnN.
CMP <=> Cytidine. CMP + H2O <=> Cytidine + Orthophosphate (R00511, EC 3.1.3.5, 3.1.3.-). Catalysed by 5'-nucleotidase: K8B83_08725; 5'-nucleotidase: K8B83_11135; 5'/3'-nucleotidase: surE; pyrimidine 5'-nucleotidase: yjjG (K8B83_00090); 5'-nucleotidase / UDP-sugar diphosphatase: ushA.
Cytidine <=> Uridine. Cytidine + H2O <=> Uridine + Ammonia (R01878, EC 3.5.4.5). Catalysed by cytidine deaminase: cdd (K8B83_14985).
Uridine <=> Uracil. Uridine + H2O <=> Uracil + D-Ribose (R01080, EC 3.2.2.3, 3.2.2.8). Catalysed by pyrimidine-specific ribonucleoside hydrolase: rihA (K8B83_01740).
Cytidine <=> Cytosine. Cytidine + H2O <=> Cytosine + D-Ribose (R02137, EC 3.2.2.8). Catalysed by pyrimidine-specific ribonucleoside hydrolase: rihA.
Cytidine <=> Cytosine. Cytidine + Orthophosphate <=> Cytosine + alpha-D-Ribose 1-phosphate (R02296, EC 2.4.2.2). Catalysed by purine/pyrimidine-nucleoside phosphorylase: K8B83_00320.
CMP <=> Cytidine. ATP + Cytidine <=> ADP + CMP (R00513, EC 2.7.1.48). Catalysed by uridine kinase: udk (K8B83_13880).
CMP <=> Cytidine. UTP + Cytidine <=> UDP + CMP (R00516). Catalysed by uridine kinase: udk.
CMP <=> Cytidine. GTP + Cytidine <=> GDP + CMP (R00517, EC 2.7.1.48). Catalysed by uridine kinase: udk.
CMP <=> Cytidine. dATP + Cytidine <=> dADP + CMP (R01548). Catalysed by uridine kinase: udk.
CMP <=> Cytidine. dGTP + Cytidine <=> dGDP + CMP (R02091). Catalysed by uridine kinase: udk.
CMP <=> Cytidine. dCTP + Cytidine <=> dCDP + CMP (R02371). Catalysed by uridine kinase: udk.
CMP <=> Cytidine. dUTP + Cytidine <=> dUDP + CMP (R02372). Catalysed by uridine kinase: udk.
CDP <=> CMP. ATP + CMP <=> ADP + CDP (R00512, EC 2.7.4.25). Catalysed by CMP/dCMP kinase: cmk (K8B83_12275).
dCTP <=> dUTP. dCTP + H2O <=> dUTP + Ammonia (R02325, EC 3.5.4.13). Catalysed by dCTP deaminase: dcd (K8B83_13875).
dUDP <=> dUMP. ATP + dUMP <=> ADP + dUDP (R02098, EC 2.7.4.9). Catalysed by dTMP kinase: tmk.
dUMP <=> dCMP. dCMP + H2O <=> dUMP + Ammonia (R01663, EC 3.5.4.12). Catalysed by dCMP deaminase: K8B83_04905.
dUTP <=> UTP. UTP + Formate <=> dUTP + CO2 + H2O (R11635, EC 1.1.98.6). Catalysed by ribonucleoside-triphosphate reductase (formate): nrdD.
CTP <=> dCTP. CTP + Formate <=> dCTP + CO2 + H2O (R11636, EC 1.1.98.6). Catalysed by ribonucleoside-triphosphate reductase (formate): nrdD.
Glutaconyl-1-CoA <=> Crotonoyl-CoA. Glutaconyl-1-CoA <=> Crotonoyl-CoA + CO2 (R03028, EC 1.3.8.6, 7.2.4.5). Catalysed by carboxybiotin decarboxylase: K8B83_08455.
L-Serine <=> D-Serine (R00589, EC 5.1.1.10). Catalysed by amino-acid racemase: K8B83_11955.
L-Serine <=> Dehydroalanine. L-Serine <=> Dehydroalanine + H2O (R00590, EC 4.3.1.17). Catalysed by L-serine dehydratase: K8B83_11150.
L-Serine <=> 5,10-Methylenetetrahydromethanopterin. L-Serine + 5,6,7,8-Tetrahydromethanopterin <=> 5,10-Methylenetetrahydromethanopterin + Glycine + H2O (R09099, EC 2.1.2.1). Catalysed by glycine hydroxymethyltransferase: K8B83_08255.
N-Acetyl-D-glucosamine <=> N-Acetyl-alpha-D-glucosamine 1-phosphate. N-Acetyl-D-glucosamine + ATP <=> N-Acetyl-alpha-D-glucosamine 1-phosphate + ADP (R08968, EC 2.7.1.162, 2.7.1.-). Catalysed by N-acetylmuramate 1-kinase: K8B83_19030.
Chitobiose <=> N-Acetyl-D-glucosamine. Chitobiose + H2O <=> 2 N-Acetyl-D-glucosamine (R00022, EC 3.2.1.52). Catalysed by beta-N-acetylhexosaminidase: nagZ (K8B83_11155).
Uroporphyrinogen I <=> Coproporphyrinogen I. Uroporphyrinogen I <=> Coproporphyrinogen I + 4 CO2 (R04972, EC 4.1.1.37). Catalysed by uroporphyrinogen decarboxylase: hemE.
Heme <=> Heme O. Heme + H2O + trans,trans-Farnesyl diphosphate <=> Heme O + Diphosphate (R07411, EC 2.5.1.141). Catalysed by heme o synthase: cyoE (K8B83_00625).
Heme O <=> Heme A. Heme O + H2O + 2 Acceptor <=> Heme A + 2 Reduced acceptor (R07412, EC 1.17.99.9). Catalysed by heme a synthase: K8B83_00620.
Hydroxyproline <=> L-1-Pyrroline-3-hydroxy-5-carboxylate. Hydroxyproline + NAD+ <=> L-1-Pyrroline-3-hydroxy-5-carboxylate + NADH + H+ (R03291, EC 1.5.1.2). Catalysed by pyrroline-5-carboxylate reductase: proC.
Hydroxyproline <=> L-1-Pyrroline-3-hydroxy-5-carboxylate. Hydroxyproline + NADP+ <=> L-1-Pyrroline-3-hydroxy-5-carboxylate + NADPH + H+ (R03293, EC 1.5.1.2). Catalysed by pyrroline-5-carboxylate reductase: proC.
alpha-D-Ribose 1-phosphate <=> D-Ribose 5-phosphate (R01057, EC 5.4.2.2, 5.4.2.7). Catalysed by phosphoglucomutase: pgm; phosphopentomutase: K8B83_08125.
UMP <=> UTP. UTP + H2O <=> UMP + Diphosphate (R00662, EC 3.6.1.9, 3.6.1.-). Catalysed by nucleoside triphosphate diphosphatase: mazG; nucleoside triphosphate pyrophosphatase: K8B83_04260; UTP pyrophosphatase: K8B83_10645.
UMP <=> Uridine. UMP + H2O <=> Uridine + Orthophosphate (R00963, EC 3.1.3.5, 3.1.3.-). Catalysed by 5'-nucleotidase: K8B83_08725; 5'-nucleotidase: K8B83_11135; 5'/3'-nucleotidase: surE; pyrimidine 5'-nucleotidase: yjjG; 5'-nucleotidase / UDP-sugar diphosphatase: ushA.
UMP <=> Uracil. UMP + Diphosphate <=> Uracil + 5-Phospho-alpha-D-ribose 1-diphosphate (R00966, EC 2.4.2.9). Catalysed by uracil phosphoribosyltransferase: upp (K8B83_15595).
UMP <=> Uridine. UTP + Uridine <=> UDP + UMP (R00967). Catalysed by uridine kinase: udk.
UMP <=> Uridine. GTP + Uridine <=> GDP + UMP (R00968, EC 2.7.1.48). Catalysed by uridine kinase: udk.
UMP <=> Uridine. ITP + Uridine <=> IDP + UMP (R00970). Catalysed by uridine kinase: udk.
UMP <=> Uridine. dGTP + Uridine <=> dGDP + UMP (R01880). Catalysed by uridine kinase: udk.
UMP <=> Uridine. dTTP + Uridine <=> dTDP + UMP (R02097). Catalysed by uridine kinase: udk.
UMP <=> Uridine. dCTP + Uridine <=> dCDP + UMP (R02327). Catalysed by uridine kinase: udk.
UMP <=> Uridine. dUTP + Uridine <=> dUDP + UMP (R02332). Catalysed by uridine kinase: udk.
UMP <=> Uracil. UMP + H2O <=> Uracil + D-Ribose 5-phosphate (R12955, EC 3.2.2.10). Catalysed by pyrimidine/purine-5'-nucleotide nucleosidase: ppnN.
Riboflavin <=> FMN. FMN + H2O <=> Riboflavin + Orthophosphate (R00548, EC 3.1.3.102). Catalysed by FMN hydrolase / 5-amino-6-(5-phospho-D-ribitylamino)uracil phosphatase: K8B83_21035.
Thiamin diphosphate <=> Thiamin monophosphate. Thiamin diphosphate + H2O <=> Thiamin monophosphate + Orthophosphate (R00615, EC 3.6.1.-). Catalysed by ribosome biogenesis GTPase / thiamine phosphate phosphatase: rsgA.
Thiamin diphosphate <=> Thiamin triphosphate. Thiamin diphosphate + ADP <=> Thiamin triphosphate + AMP (R11319, EC 2.7.4.3). Catalysed by adenylate kinase: adk.
Inositol 1-phosphate <=> myo-Inositol. Inositol 1-phosphate + H2O <=> myo-Inositol + Orthophosphate (R01185, EC 3.1.3.25). Catalysed by myo-inositol-1(or 4)-monophosphatase: suhB.
2-Polyprenyl-6-methoxyphenol <=> 2-Polyprenyl-6-methoxy-1,4-benzoquinone. 2-Polyprenyl-6-methoxyphenol + Oxygen <=> 2-Polyprenyl-6-methoxy-1,4-benzoquinone + H2O (R08773, EC 1.14.13.-). Catalysed by 2-octaprenyl-6-methoxyphenol hydroxylase: ubiH.
2-Polyprenyl-6-methoxy-1,4-benzoquinone <=> 2-Polyprenyl-3-methyl-6-methoxy-1,4-benzoquinone. 2-Polyprenyl-6-methoxy-1,4-benzoquinone + S-Adenosyl-L-methionine <=> 2-Polyprenyl-3-methyl-6-methoxy-1,4-benzoquinone + S-Adenosyl-L-homocysteine (R08774). Catalysed by demethylmenaquinone methyltransferase / 2-methoxy-6-polyprenyl-1,4-benzoquinol methylase: ubiE.
2-Polyprenyl-3-methyl-6-methoxy-1,4-benzoquinone <=> 2-Polyprenyl-3-methyl-5-hydroxy-6-methoxy-1,4-benzoquinone. 2-Polyprenyl-3-methyl-6-methoxy-1,4-benzoquinone + Reduced acceptor + Oxygen <=> 2-Polyprenyl-3-methyl-5-hydroxy-6-methoxy-1,4-benzoquinone + Acceptor + H2O (R08775, EC 1.14.13.-). Catalysed by 3-demethoxyubiquinol 3-hydroxylase: K8B83_19345.
Links Ubiquinol and Ubiquinone. 2 Ubiquinol + Oxygen + 4 H+ <=> 2 Ubiquinone + 2 H2O + 4 H+ (R11325, EC 7.1.1.7). Catalysed by cytochrome bd ubiquinol oxidase subunit I: K8B83_08880; cytochrome bd ubiquinol oxidase subunit II: cydB (K8B83_08885).
meso-2,6-Diaminoheptanedioate <=> UDP-N-acetylmuramoyl-L-alanyl-gamma-D-glutamyl-meso-2,6-diaminopimelate. ATP + UDP-N-acetylmuramoyl-L-alanyl-D-glutamate + meso-2,6-Diaminoheptanedioate <=> ADP + Orthophosphate + UDP-N-acetylmuramoyl-L-alanyl-gamma-D-glutamyl-meso-2,6-diaminopimelate (R02788, EC 6.3.2.13). Catalysed by UDP-N-acetylmuramoyl-L-alanyl-D-glutamate--2,6-diaminopimelate ligase: murE (K8B83_03850).
UDP-N-acetylmuramoyl-L-alanyl-gamma-D-glutamyl-meso-2,6-diaminopimelate <=> UDP-N-acetylmuramoyl-L-alanyl-D-glutamyl-6-carboxy-L-lysyl-D-alanyl-D-alanine. ATP + UDP-N-acetylmuramoyl-L-alanyl-gamma-D-glutamyl-meso-2,6-diaminopimelate + D-Alanyl-D-alanine <=> ADP + Orthophosphate + UDP-N-acetylmuramoyl-L-alanyl-D-glutamyl-6-carboxy-L-lysyl-D-alanyl-D-alanine (R04617, EC 6.3.2.10). Catalysed by UDP-N-acetylmuramoyl-tripeptide--D-alanyl-D-alanine ligase: murF (K8B83_03855).
UDP-N-acetylmuramoyl-L-alanyl-D-glutamyl-6-carboxy-L-lysyl-D-alanyl-D-alanine <=> Undecaprenyl-diphospho-N-acetylmuramoyl-L-alanyl-D-glutamyl-meso-2,6-diaminopimeloyl-D-alanyl-D-alanine. UDP-N-acetylmuramoyl-L-alanyl-D-glutamyl-6-carboxy-L-lysyl-D-alanyl-D-alanine + di-trans,poly-cis-Undecaprenyl phosphate <=> UMP + Undecaprenyl-diphospho-N-acetylmuramoyl-L-alanyl-D-glutamyl-meso-2,6-diaminopimeloyl-D-alanyl-D-alanine (R05630, EC 2.7.8.13). Catalysed by phospho-N-acetylmuramoyl-pentapeptide-transferase: mraY (K8B83_03860).
Undecaprenyl-diphospho-N-acetylmuramoyl-L-alanyl-D-glutamyl-meso-2,6-diaminopimeloyl-D-alanyl-D-alanine <=> Undecaprenyl-diphospho-N-acetylmuramoyl-(N-acetylglucosamine)-L-alanyl-D-glutamyl-meso-2,6-diaminopimeloyl-D-alanyl-D-alanine. Undecaprenyl-diphospho-N-acetylmuramoyl-L-alanyl-D-glutamyl-meso-2,6-diaminopimeloyl-D-alanyl-D-alanine + UDP-N-acetyl-alpha-D-glucosamine <=> Undecaprenyl-diphospho-N-acetylmuramoyl-(N-acetylglucosamine)-L-alanyl-D-glutamyl-meso-2,6-diaminopimeloyl-D-alanyl-D-alanine + UDP (R05032, EC 2.4.1.227). Catalysed by UDP-N-acetylglucosamine--N-acetylmuramyl-(pentapeptide) pyrophosphoryl-undecaprenol N-acetylglucosamine transferase: murG (K8B83_03875).
UDP-glucose <=> D-Glucose 1-phosphate. UDP-glucose + H2O <=> UMP + D-Glucose 1-phosphate (R00287, EC 3.6.1.9). Catalysed by nucleoside triphosphate diphosphatase: mazG.
Sucrose <=> D-Glucose + D-Fructose. Sucrose + H2O <=> D-Fructose + D-Glucose (R00801, EC 3.2.1.20). Catalysed by alpha-glucosidase: K8B83_14170, K8B83_14210.
Sucrose <=> D-Glucose 1-phosphate. Sucrose + Orthophosphate <=> D-Fructose + D-Glucose 1-phosphate (R00803, EC 2.4.1.7). Catalysed by sucrose phosphorylase: gtfA (K8B83_01585), K8B83_17760.
Cellobiose <=> D-Glucose. Cellobiose + H2O <=> 2 D-Glucose (R00306, EC 3.2.1.21). Catalysed by beta-glucosidase: K8B83_09755; beta-glucosidase: K8B83_09745.
Cellodextrin <=> Cellobiose. Cellodextrin + (n-2) H2O <=> (n-2) D-Glucose + Cellobiose (R02887, EC 3.2.1.21). Catalysed by beta-glucosidase: K8B83_09755; beta-glucosidase: K8B83_09745.
beta-D-Glucoside <=> D-Glucose. beta-D-Glucoside + H2O <=> D-Glucose + ROH (R03527, EC 3.2.1.21). Catalysed by beta-glucosidase: K8B83_09755; beta-glucosidase: K8B83_09745.
O-Succinyl-L-homoserine <=> 2-Oxobutanoate. O-Succinyl-L-homoserine + H2O <=> 2-Oxobutanoate + Succinate + Ammonia (R00999, EC 2.5.1.48). Catalysed by cystathionine gamma-synthase: metB.
O-Succinyl-L-homoserine <=> L-Homocysteine. O-Succinyl-L-homoserine + Hydrogen sulfide <=> L-Homocysteine + Succinate (R01288, EC 2.5.1.48). Catalysed by cystathionine gamma-synthase: metB.
(Indol-3-yl)acetamide <=> Indole-3-acetate. (Indol-3-yl)acetamide + H2O <=> Indole-3-acetate + Ammonia (R03096, EC 3.5.1.4). Catalysed by amidase: K8B83_18615.
3-Hydroxyanthranilate <=> Cinnavalininate. 2 3-Hydroxyanthranilate + 4 Oxygen <=> Cinnavalininate + 2 Superoxide + 2 Hydrogen peroxide + 2 H+ (R02670, EC 1.11.1.21, 1.11.1.6). Catalysed by catalase: katB; catalase-peroxidase: katG.
Nicotinate D-ribonucleotide <=> Deamino-NAD+. Deamino-NAD+ + H2O <=> AMP + Nicotinate D-ribonucleotide (R03004, EC 3.6.1.9). Catalysed by nucleoside triphosphate diphosphatase: mazG.
Nicotinate D-ribonucleotide <=> Nicotinate D-ribonucleoside. Nicotinate D-ribonucleotide + H2O <=> Nicotinate D-ribonucleoside + Orthophosphate (R03346, EC 3.1.3.5). Catalysed by 5'-nucleotidase: K8B83_08725; 5'-nucleotidase: K8B83_11135; 5'/3'-nucleotidase: surE; 5'-nucleotidase / UDP-sugar diphosphatase: ushA.
Nicotinate D-ribonucleoside <=> Nicotinate. Nicotinate D-ribonucleoside + Orthophosphate <=> Nicotinate + alpha-D-Ribose 1-phosphate + H+ (R02295, EC 2.4.2.1). Catalysed by purine-nucleoside phosphorylase: deoD.
NAD+ <=> NADP+. ATP + NAD+ <=> ADP + NADP+ (R00104, EC 2.7.1.23). Catalysed by NAD+ kinase: nadK (K8B83_17215).
NAD+ <=> Nicotinamide. NAD+ + Histone N6-acetyl-L-lysine + H2O <=> Nicotinamide + Histone-L-lysine + O-Acetyl-ADP-ribose + H+ (R10633, EC 2.3.1.286). Catalysed by NAD-dependent protein deacetylase/lipoamidase: cobB (K8B83_11310).
NAD+ <=> Nicotinamide. NAD+ + Protein N6-acetyl-L-lysine + H2O <=> Nicotinamide + Protein lysine + O-Acetyl-ADP-ribose + H+ (R10634, EC 2.3.1.286). Catalysed by NAD-dependent protein deacetylase/lipoamidase: cobB.
NAD+ <=> NADP+. NADPH + NAD+ + H+ <=> NADP+ + NADH + H+ (R13176, EC 7.1.1.1). Catalysed by proton-translocating NAD(P)+ transhydrogenase subunit alpha: K8B83_19920; proton-translocating NAD(P)+ transhydrogenase subunit beta: pntB (K8B83_19925).
dGDP <=> dGTP. dGTP + Pyruvate <=> dGDP + Phosphoenolpyruvate (R01858, EC 2.7.1.40). Catalysed by pyruvate kinase: pyk.
dGDP <=> dGMP. ATP + dGMP <=> ADP + dGDP (R02090, EC 2.7.4.8). Catalysed by guanylate kinase: gmk.
dCDP <=> dCMP. ATP + dCMP <=> ADP + dCDP (R01665, EC 2.7.4.25). Catalysed by CMP/dCMP kinase: cmk.
4-Methyl-2-oxopentanoate <=> L-Leucine. L-Leucine + H2O + NAD+ <=> 4-Methyl-2-oxopentanoate + Ammonia + NADH + H+ (R01088, EC 1.4.1.9). Catalysed by leucine dehydrogenase: K8B83_13985.
Links Enzyme N6-(lipoyl)lysine + 4-Methyl-2-oxopentanoate and [Dihydrolipoyllysine-residue (2-methylpropanoyl)transferase] S-(3-methylbutanoyl)dihydrolipoyllysine. 4-Methyl-2-oxopentanoate + Enzyme N6-(lipoyl)lysine <=> [Dihydrolipoyllysine-residue (2-methylpropanoyl)transferase] S-(3-methylbutanoyl)dihydrolipoyllysine + CO2 (R01702, EC 1.2.4.4). Catalysed by 2-oxoisovalerate dehydrogenase E1 component subunit alpha: K8B83_12130; 2-oxoisovalerate dehydrogenase E1 component subunit beta: K8B83_12135; 2-oxoisovalerate dehydrogenase E1 component: K8B83_13010.
2-(alpha-D-Mannosyl)-3-phosphoglycerate <=> 2-O-(alpha-D-Mannosyl)-D-glycerate. 2-(alpha-D-Mannosyl)-3-phosphoglycerate + H2O <=> 2-O-(alpha-D-Mannosyl)-D-glycerate + Orthophosphate (R05790, EC 3.1.3.70). Catalysed by mannosyl-3-phosphoglycerate phosphatase: K8B83_17770.
L-Alanine <=> Pyruvate. L-Alanine + NAD+ + H2O <=> Pyruvate + Ammonia + NADH + H+ (R00396, EC 1.4.1.1). Catalysed by alanine dehydrogenase: ald (K8B83_14150).
L-Alanine <=> D-Alanine (R00401, EC 5.1.1.1). Catalysed by alanine racemase: alr (K8B83_05570).
Formate <=> CO2. Formate + NAD+ <=> H+ + CO2 + NADH (R00519, EC 1.17.1.9). Catalysed by formate dehydrogenase major subunit: K8B83_02480; formate dehydrogenase iron-sulfur subunit: fdh3B (K8B83_02485); formate dehydrogenase subunit gamma: K8B83_02490.
4-Guanidinobutanamide <=> 4-Guanidinobutanoate. 4-Guanidinobutanamide + H2O <=> 4-Guanidinobutanoate + Ammonia (R03180, EC 3.5.1.4). Catalysed by amidase: K8B83_18615.
L-Arginine <=> D-Arginine (R00567, EC 5.1.1.10). Catalysed by amino-acid racemase: K8B83_11955.
Indole <=> L-Tryptophan. L-Serine + Indole <=> L-Tryptophan + H2O (R00674, EC 4.2.1.20). Catalysed by tryptophan synthase alpha chain: trpA; tryptophan synthase beta chain: trpB.
Pyridoxal phosphate <=> Pyridoxamine phosphate. Pyridoxamine phosphate + H2O + Oxygen <=> Pyridoxal phosphate + Ammonia + Hydrogen peroxide (R00277, EC 1.4.3.5). Catalysed by pyridoxamine 5'-phosphate oxidase: pdxH.
O-Phospho-L-serine <=> L-Cysteine. O-Phospho-L-serine + Hydrogen sulfide <=> L-Cysteine + Orthophosphate (R07274, EC 2.5.1.47). Catalysed by cysteine synthase: cysK.
Thymine <=> Thymidine. Thymidine + Orthophosphate <=> Thymine + 2-Deoxy-D-ribose 1-phosphate (R01570, EC 2.4.2.2, 2.4.2.4). Catalysed by thymidine phosphorylase: deoA (K8B83_08120); purine/pyrimidine-nucleoside phosphorylase: K8B83_00320.
Thymidine <=> dTMP. ATP + Thymidine <=> ADP + dTMP (R01567, EC 2.7.1.21). Catalysed by thymidine kinase: K8B83_16985.
dTTP <=> dTMP. dTTP + H2O <=> dTMP + Diphosphate (R11323, EC 3.6.1.9, 3.6.1.-). Catalysed by nucleoside triphosphate diphosphatase: mazG; nucleoside triphosphate pyrophosphatase: K8B83_04260.
dTMP <=> Thymine. dTMP + H2O <=> Thymine + 2-Deoxy-D-ribose 1-phosphate (R12956, EC 3.2.2.10). Catalysed by pyrimidine/purine-5'-nucleotide nucleosidase: ppnN.
Thymidine <=> dTMP. dTMP + H2O <=> Thymidine + Orthophosphate (R01569, EC 3.1.3.5, 3.1.3.89, 3.1.3.-). Catalysed by 5'-nucleotidase: K8B83_08725; 5'-nucleotidase: K8B83_11135; 5'/3'-nucleotidase: surE; 5'-deoxynucleotidase: yfbR; pyrimidine 5'-nucleotidase: yjjG; 5'-nucleotidase / UDP-sugar diphosphatase: ushA.
7,8-Diaminononanoate <=> 8-Amino-7-(carboxyamino)nonanoate. 7,8-Diaminononanoate + CO2 <=> 8-Amino-7-(carboxyamino)nonanoate (R12933, EC 6.3.3.3). Catalysed by dethiobiotin synthetase: bioD.
3-Hydroxypimeloyl-CoA <=> 3-Oxopimeloyl-CoA. 3-Hydroxypimeloyl-CoA + NAD+ <=> 3-Oxopimeloyl-CoA + NADH + H+ (R05305, EC 1.1.1.35). Catalysed by 3-hydroxyacyl-CoA dehydrogenase / enoyl-CoA hydratase / 3-hydroxybutyryl-CoA epimerase: fadJ; 3-hydroxyacyl-CoA dehydrogenase / enoyl-CoA hydratase / 3-hydroxybutyryl-CoA epimerase / enoyl-CoA isomerase: fadB.
3-Oxopimeloyl-CoA <=> Glutaryl-CoA. 3-Oxopimeloyl-CoA + CoA <=> Glutaryl-CoA + Acetyl-CoA (R05586, EC 2.3.1.16). Catalysed by acetyl-CoA acyltransferase: K8B83_12560, fadA, fadI.
Biotin <=> Biotinyl-5'-AMP. ATP + Biotin <=> Diphosphate + Biotinyl-5'-AMP (R01074, EC 6.3.4.15). Catalysed by BirA family transcriptional regulator, biotin operon repressor / biotin---[acetyl-CoA-carboxylase] ligase: birA (K8B83_02855).
Biotinyl-5'-AMP <=> Holo-[carboxylase]. Biotinyl-5'-AMP + Apo-[carboxylase] <=> AMP + Holo-[carboxylase] (R05145, EC 6.3.4.15). Catalysed by BirA family transcriptional regulator, biotin operon repressor / biotin---[acetyl-CoA-carboxylase] ligase: birA.
HCO3- <=> CO2. HCO3- + H+ <=> CO2 + H2O (R10092, EC 4.2.1.1). Catalysed by carbonic anhydrase: can (K8B83_14285).
Starch <=> alpha-D-Glucose. Starch + H2O <=> D-Glucose + Starch (R01790, EC 3.2.1.3). Catalysed by glucoamylase: K8B83_14220.
Maltose <=> D-Glucose. Maltose + H2O <=> 2 D-Glucose (R00028, EC 3.2.1.20). Catalysed by alpha-glucosidase: K8B83_14170, K8B83_14210.
Maltose <=> D-Glucose. Amylose + n D-Glucose <=> n Maltose (R05196, EC 2.4.1.25). Catalysed by 4-alpha-glucanotransferase: malQ.
Tetrahydrobiopterin <=> 4a-Hydroxytetrahydrobiopterin. L-Phenylalanine + Tetrahydrobiopterin + Oxygen <=> L-Tyrosine + 4a-Hydroxytetrahydrobiopterin (R07211, EC 1.14.16.1). Catalysed by phenylalanine-4-hydroxylase: phhA.
4a-Hydroxytetrahydrobiopterin <=> Dihydrobiopterin. 4a-Hydroxytetrahydrobiopterin <=> Dihydrobiopterin + H2O (R04734, EC 4.2.1.96). Catalysed by 4a-hydroxytetrahydrobiopterin dehydratase: K8B83_09810.
Tetrahydrobiopterin <=> 7,8-Dihydrobiopterin. Tetrahydrobiopterin + NADP+ <=> 7,8-Dihydrobiopterin + NADPH + H+ (R11765, EC 1.5.1.3). Catalysed by dihydrofolate reductase: folA.
L-Ornithine <=> L-Proline. L-Ornithine <=> L-Proline + Ammonia (R00671, EC 4.3.1.12). Catalysed by ornithine cyclodeaminase: K8B83_11655.
Naringenin <=> Naringenin 7-O-beta-D-glucoside. Naringenin 7-O-beta-D-glucoside + H2O <=> Naringenin + beta-D-Glucose (R13081, EC 3.2.1.21). Catalysed by beta-glucosidase: K8B83_09755; beta-glucosidase: K8B83_09745.
(S)-4-Hydroxymandelonitrile <=> Dhurrin. Dhurrin + H2O <=> (S)-4-Hydroxymandelonitrile + beta-D-Glucose (R10035, EC 3.2.1.21). Catalysed by beta-glucosidase: K8B83_09755; beta-glucosidase: K8B83_09745.
Reduced FMN <=> Prenylated FMNH2. Dimethylallyl phosphate + Reduced FMN <=> Prenylated FMNH2 + Orthophosphate (R11225, EC 2.5.1.129). Catalysed by flavin prenyltransferase: K8B83_20185.
S-(Hydroxymethyl)glutathione <=> S-Formylglutathione. S-(Hydroxymethyl)glutathione + NAD+ <=> S-Formylglutathione + NADH + H+ (R06983, EC 1.1.1.284). Catalysed by S-(hydroxymethyl)glutathione dehydrogenase / alcohol dehydrogenase: K8B83_02145.
S-Formylglutathione <=> Formate. S-Formylglutathione + H2O <=> Formate + Glutathione (R00527, EC 3.1.2.12). Catalysed by S-formylglutathione hydrolase: fghA (K8B83_02140).
Molybdoenzyme molybdenum cofactor <=> Guanylyl molybdenum cofactor. Molybdoenzyme molybdenum cofactor + GTP <=> Guanylyl molybdenum cofactor + Diphosphate (R11581, EC 2.7.7.77). Catalysed by molybdenum cofactor guanylyltransferase: mobA (K8B83_01270).
Molybdoenzyme molybdenum cofactor <=> Cytidylyl molybdenum cofactor. Molybdoenzyme molybdenum cofactor + CTP <=> Cytidylyl molybdenum cofactor + Diphosphate (R11582, EC 2.7.7.76). Catalysed by molybdenum cofactor cytidylyltransferase: K8B83_10285.
Acrylic acid <=> Propanoate (R13556, EC 1.3.-.-). Catalysed by acrylate reductase flavoprotein subunit: K8B83_01165; acrylate reductase cytochrome subunit: K8B83_01160.
Propanoate <=> Propanoyl-CoA. ATP + Propanoate + CoA <=> AMP + Diphosphate + Propanoyl-CoA (R00925, EC 6.2.1.1, 6.2.1.17). Catalysed by acetyl-CoA synthetase: acs; propionyl-CoA synthetase: K8B83_16925.
Propanoate <=> Propanoyl phosphate. ATP + Propanoate <=> ADP + Propanoyl phosphate (R01353, EC 2.7.2.1). Catalysed by acetate kinase: ackA.
myo-Inositol 4-phosphate <=> myo-Inositol. myo-Inositol 4-phosphate + H2O <=> myo-Inositol + Orthophosphate (R01186, EC 3.1.3.25). Catalysed by myo-inositol-1(or 4)-monophosphatase: suhB.
Agmatine <=> N-Carbamoylputrescine. Agmatine + H2O <=> N-Carbamoylputrescine + Ammonia (R01416, EC 3.5.3.12). Catalysed by agmatine deiminase: aguA (K8B83_18620).
Putrescine <=> 4-Aminobutyraldehyde. Putrescine + Pyruvate <=> 4-Aminobutyraldehyde + L-Alanine (R08714, EC 2.6.1.113). Catalysed by putrescine---pyruvate transaminase: K8B83_18555.
3,4-Dihydroxymandelaldehyde <=> 3,4-Dihydroxyphenylethyleneglycol. 3,4-Dihydroxyphenylethyleneglycol + NAD+ <=> 3,4-Dihydroxymandelaldehyde + NADH + H+ (R04880, EC 1.1.1.1). Catalysed by S-(hydroxymethyl)glutathione dehydrogenase / alcohol dehydrogenase: K8B83_02145; acetaldehyde dehydrogenase / alcohol dehydrogenase: adhE; alcohol dehydrogenase: yiaY (K8B83_17245).
L-Glutamate 5-semialdehyde <=> L-Glutamate. L-Glutamate 5-semialdehyde + NAD+ + H2O <=> L-Glutamate + NADH + H+ (R00245, EC 1.2.1.88). Catalysed by RHH-type transcriptional regulator, proline utilization regulon repressor / proline dehydrogenase / delta 1-pyrroline-5-carboxylate dehydrogenase: putA.
3'-Phosphoadenylyl sulfate <=> Adenylyl sulfate. 3'-Phosphoadenylyl sulfate + H2O <=> Adenylyl sulfate + Orthophosphate (R00508, EC 3.1.3.7). Catalysed by 3'(2'), 5'-bisphosphate nucleotidase: cysQ (K8B83_02745), cysQ (K8B83_09765).
Raffinose <=> Sucrose. Raffinose + H2O <=> D-Galactose + Sucrose (R01103, EC 3.2.1.22). Catalysed by alpha-galactosidase: K8B83_01825.
Melibiose <=> D-Glucose. Melibiose + H2O <=> D-Galactose + D-Glucose (R01101, EC 3.2.1.22). Catalysed by alpha-galactosidase: K8B83_01825.
D-Gal alpha 1->6D-Gal alpha 1->6D-Glucose <=> D-Galactose. D-Gal alpha 1->6D-Gal alpha 1->6D-Glucose + H2O <=> D-Galactose + Melibiose (R05549, EC 3.2.1.22). Catalysed by alpha-galactosidase: K8B83_01825.
Raffinose <=> Stachyose. Stachyose + H2O <=> Raffinose + D-Galactose (R03634, EC 3.2.1.22). Catalysed by alpha-galactosidase: K8B83_01825.
sn-Glycerol 3-phosphate <=> Glycerone phosphate. sn-Glycerol 3-phosphate + NAD+ <=> Glycerone phosphate + NADH + H+ (R00842, EC 1.1.1.94). Catalysed by glycerol-3-phosphate dehydrogenase (NAD(P)+): gpsA (K8B83_01700).
sn-Glycerol 3-phosphate <=> Glycerone phosphate. sn-Glycerol 3-phosphate + NADP+ <=> Glycerone phosphate + NADPH + H+ (R00844, EC 1.1.1.94). Catalysed by glycerol-3-phosphate dehydrogenase (NAD(P)+): gpsA.
sn-Glycerol 3-phosphate <=> Glycerol. ATP + Glycerol <=> ADP + sn-Glycerol 3-phosphate (R00847, EC 2.7.1.30). Catalysed by glycerol kinase: glpK (K8B83_03810).
sn-Glycerol 3-phosphate <=> Glycerone phosphate. sn-Glycerol 3-phosphate + FAD <=> Glycerone phosphate + FADH2 (R00848, EC 1.1.5.3). Catalysed by glycerol-3-phosphate dehydrogenase: glpD (K8B83_01850).

The pathway described above: Metabolic pathways - Shewanella inventionis
KEGG pathway sinv01100
